One subsystem of model_synecho (BioSystemsUM/biomeneco), a genome-scale metabolic model of an organism or community that the file does not name: 5 reactions and 7 genes.

1. dTDP-L-rhamnose + NADP+ <=> dTDP-4-dehydro-beta-L-rhamnose + NADPH + H+, EC 1.1.1.133
   NADP+ + dTDP-L-rhamnose <=> dTDP-4-dehydro-beta-L-rhamnose + NADPH + H+  (cytoplasmic)
   Genes: WP_014407064.1

2. dTDP-4-oxo-6-deoxy-D-glucose <=> dTDP-4-dehydro-beta-L-rhamnose, EC 5.1.3.13
   dTDP-4-oxo-6-deoxy-D-glucose <=> dTDP-4-dehydro-beta-L-rhamnose  (cytoplasmic)
   Genes: WP_010873214.1 or WP_010871533.1

3. dTDP-3-amino-3,4,6-trideoxy-D-glucose + 2 S-Adenosyl-L-methionine => dTDP-D-desosamine + 2 S-Adenosyl-L-homocysteine, EC 2.1.1.234
   2 S-Adenosyl-L-methionine + dTDP-3-amino-3,4,6-trideoxy-D-glucose => dTDP-D-desosamine + 2 S-Adenosyl-L-homocysteine + H+  (cytoplasmic)
   Genes: WP_223211329.1

4. dTTP + D-Glucose 1-phosphate <=> Diphosphate + dTDP-glucose, EC 2.7.7.24
   dTTP + D-Glucose 1-phosphate + H+ <=> Diphosphate + dTDP-glucose  (cytoplasmic)
   Genes: WP_014407137.1

5. dTDP-glucose => dTDP-4-oxo-6-deoxy-D-glucose + H2O, EC 4.2.1.46
   dTDP-glucose => dTDP-4-oxo-6-deoxy-D-glucose + H2O  (cytoplasmic)
   Genes: WP_010873746.1 or WP_010871541.1

Genes: WP_014407064.1, WP_010873746.1, WP_010871541.1, WP_223211329.1, WP_014407137.1, WP_010873214.1, WP_010871533.1

Subsystem: Polyketide sugar unit biosynthesis